One subsystem of EMBL GEMs Thiobacillus denitrificans DSM 12475, a genome-scale metabolic model of Thiobacillus denitrificans DSM 12475: 12 reactions and 8 genes.
The model file names no subsystems; reactions are grouped by the subsystem or pathway that their identifiers have in BiGG, VMH, KEGG or MetaCyc, so a group may be only a fragment of its pathway.

- H2O + Two linked disacharide pentapeptide and tripeptide murein units (uncrosslinked, middle of chain) => D-Alanine + Two linked disacharide tetrapeptide and tripeptide murein units (uncrosslinked, middle of chain) in the periplasm. Murein D,D-carboxypeptidase (murein5p3p) (periplasm) (EC 3.4.16.4), encoded by WP_018076784.1 or WP_018077658.1.
- H2O + Two linked disacharide tetrapeptide and tripeptide murein units (uncrosslinked, middle of chain) => D-Alanine + Two linked disacharide tripeptide murein units (uncrosslinked, middle of chain) in the periplasm. Murein L,D-carboxypeptidase (murein4p3p) (periplasm) (EC 3.4.17.13), no gene assigned.
- 2 Undecaprenyl-diphospho-N-acetylmuramoyl-(N-acetylglucosamine)-L-ala-D-glu-meso-2,6-diaminopimeloyl-D-ala-D-ala [cytosol] => 2 H+ [cytosol] + 2 Undecaprenyl diphosphate [cytosol] + Two linked disacharide pentapeptide murein units (uncrosslinked, middle of chain) [periplasm]. Murein polymerizing transglycosylase, encoded by WP_018076893.1 or WP_081601608.1 or (WP_018076893.1 and WP_026177235.1) or (WP_026177235.1 and WP_081601608.1).
- Two linked disacharide pentapeptide murein units (uncrosslinked, middle of chain) => D-Alanine + Two disacharide linked murein units, pentapeptide crosslinked tetrapeptide (A2pm->D-ala) (middle of chain) in the periplasm. Murein crosslinking transpeptidase 1A:(A2pm->D-ala) (periplasm), encoded by WP_018076799.1 or WP_018076893.1 or WP_018076965.1.
- H2O + Two disacharide linked murein units, pentapeptide crosslinked tetrapeptide (A2pm->D-ala) (middle of chain) => D-Alanine + Two disacharide linked murein units, tetrapeptide corsslinked tetrapeptide (A2pm->D-ala) (middle of chain) in the periplasm. Murein D,D-carboxypeptidase (murein5px4p) (periplasm) (EC 3.4.16.4), encoded by WP_018076784.1 or WP_018077658.1.
- Two linked disacharide pentapeptide murein units (uncrosslinked, middle of chain) => D-Alanyl-D-alanine + Two disacharide linked murein units, pentapeptide corsslinked tripeptide (A2pm->A2pm) (middle of chain) in the periplasm. Murein crosslinking transpeptidase 1B:(A2pm->A2pm) (periplasm), encoded by WP_018076893.1.
- H2O + Two linked disacharide pentapeptide murein units (uncrosslinked, middle of chain) => D-Alanine + Two linked disacharide pentapeptide and tetrapeptide murein units (uncrosslinked, middle of chain) in the periplasm. Murein D,D-carboxypeptidase (murein5p5p) (periplasm) (EC 3.4.16.4), encoded by WP_018076784.1 or WP_018077658.1.
- H2O + Two linked disacharide pentapeptide and tetrapeptide murein units (uncrosslinked, middle of chain) => D-Alanine + Two linked disacharide tetrapeptide murein units (uncrosslinked, middle of chain) in the periplasm. Murein D,D-carboxypeptidase (murein5p4p) (periplasm) (EC 3.4.16.4), encoded by WP_018076784.1 or WP_018077658.1.
- H2O + Two linked disacharide tetrapeptide murein units (uncrosslinked, middle of chain) => D-Alanine + Two linked disacharide tetrapeptide and tripeptide murein units (uncrosslinked, middle of chain) in the periplasm. Murein L,D-carboxypeptidase (murein4p4p) (periplasm) (EC 3.4.17.13), no gene assigned.
- Undecaprenyl-diphospho-N-acetylmuramoyl-(N-acetylglucosamine)-L-ala-D-glu-meso-2,6-diaminopimeloyl-D-ala-D-ala [cytosol] + Two linked disacharide pentapeptide murein units (uncrosslinked, middle of chain) [periplasm] => H+ [cytosol] + Undecaprenyl diphosphate [cytosol] + Three linked disacharide pentapeptide murein units (uncrosslinked, middle of chain) [periplasm]. Murein polymerizing transglycosylase 2 (three linked units), encoded by WP_018076893.1 or WP_038058590.1 or WP_081601608.1 or (WP_018076893.1 and WP_026177235.1) or (WP_026177235.1 and WP_081601608.1).
- Three linked disacharide pentapeptide murein units (uncrosslinked, middle of chain) => 2 D-Alanine + Three disacharide linked murein units (pentapeptide crosslinked tetrapeptide (A2pm->D-ala) tetrapeptide corsslinked tetrapeptide (A2pm->D-ala)) (middle of chain) in the periplasm. Murein crosslinking transpeptidase 1A:(A2pm->D-ala) (periplasm), encoded by WP_018076799.1 or WP_018076893.1 or WP_018076965.1.
- H2O + Three disacharide linked murein units (pentapeptide crosslinked tetrapeptide (A2pm->D-ala) tetrapeptide corsslinked tetrapeptide (A2pm->D-ala)) (middle of chain) => D-Alanine + Three disacharide linked murein units (tetrapeptide crosslinked tetrapeptide (A2pm->D-ala) & tetrapeptide corsslinked tetrapeptide (A2pm->D-ala)) (middle of chain) in the periplasm. Murein D,D-carboxypeptidase (murein5px4px4p) (periplasm) (EC 3.4.16.4), encoded by WP_018076784.1 or WP_018077658.1.

Genes: WP_018076799.1, WP_018076893.1, WP_018076965.1, WP_018076784.1, WP_018077658.1, WP_081601608.1, WP_026177235.1, WP_038058590.1

Subsystem: Murein Biosynthesis